Pathway: Base excision repair - Enterobacter cloacae GGT036
KEGG pathway eclg03410
Organism: Enterobacter cloacae GGT036 (Prokaryotes > Bacteria > Enterobacteria > Enterobacter)
Genes are placed on KEGG's reference pathway by orthology. The organism may not use every step.
Class: Genetic Information Processing > Replication and repair

Base excision repair (BER) is the predominant DNA damage repair pathway for the processing of small base lesions, derived from oxidation and alkylation damages. BER is normally defined as DNA repair initiated by lesion-specific DNA glycosylases and completed by either of the two sub-pathways: short-patch BER where only one nucleotide is replaced and long-patch BER where 2-13 nucleotides are replaced. Each sub-pathway of BER relies on the formation of protein complexes that assemble at the site of the DNA lesion and facilitate repair in a coordinated fashion. This process of complex formation appears to provide an increase in specificity and efficiency to the BER pathway, thereby facilitating the maintenance of genome integrity by preventing the accumulation of highly toxic repair intermediates.

Genes:
  EC036_18740: endonuclease IV [K10773; EC 3.2.2.-, 4.2.99.18]
  EC036_33420: uracil-DNA glycosylase [K03648; EC 3.2.2.27]
  EC036_36840: adenine DNA glycosylase [K03575; EC 3.2.2.31]
  EC036_01250: 5-hydroxymethyluracil DNA glycosylase [K10563; EC 3.2.2.23, 4.2.99.18]
  EC036_12490: endoribonuclease SymE [K05522; EC 3.2.2.-, 4.2.99.18]
  EC036_29560: 3-methyl-adenine DNA glycosylase [K01247; EC 3.2.2.21]
  EC036_02160: DNA-3-methyladenine glycosylase [K01246; EC 3.2.2.20]
  EC036_37960: DNA glycosylase [K03649; EC 3.2.2.28]
  EC036_17370: exonuclease III [K01142; EC 3.1.11.2]
  EC036_30370: endonuclease V [K01151; EC 3.1.21.2]
  EC036_44200: DNA polymerase I [K02335; EC 2.7.7.7]
  EC036_36160: ssDNA exonuclease RecJ [K07462; EC 3.1.-.-]
  EC036_01140: DNA ligase [K01972; EC 6.5.1.2]
  EC036_31990: NAD-dependent DNA ligase LigA [K01972; EC 6.5.1.2]
